Pathway: Degradation of aromatic compounds - Candidatus Puniceispirillum marinum
KEGG pathway apb01220
Organism: Candidatus Puniceispirillum marinum (Prokaryotes > Bacteria > Alphaproteobacteria > Puniceispirillum)
Projected from a reference pathway through KEGG orthologs, so not all of it need apply to this organism.
Only part of this genome's gene assignments is listed here.
Class: Pathway map

[Catechol ortho-cleavage, catechol => 3-oxoadipate (module M00568, partly present)]
Step 1: Catechol => cis,cis-Muconate. Reaction R00817.
Step 2: cis,cis-Muconate <=> (S)-5-Oxo-2,5-dihydrofuran-2-acetate (R06989, EC 5.5.1.1). Catalysed by muconate cycloisomerase: SAR116_1527.
Step 3: (S)-5-Oxo-2,5-dihydrofuran-2-acetate => 2-Oxo-2,3-dihydrofuran-5-acetate. Reaction R06990.
Step 4: 2-Oxo-2,3-dihydrofuran-5-acetate => 3-Oxoadipate. 2-Oxo-2,3-dihydrofuran-5-acetate + H2O <=> 3-Oxoadipate (R02991, EC 3.1.1.24). Catalysed by 3-oxoadipate enol-lactonase: SAR116_1716.

[Further reactions]
  trans-Cinnamate => cis-3-(3-Carboxyethenyl)-3,5-cyclohexadiene-1,2-diol. trans-Cinnamate + Oxygen + NADH + H+ <=> cis-3-(3-Carboxyethenyl)-3,5-cyclohexadiene-1,2-diol + NAD+ (R06783, EC 1.14.12.19). Catalysed by 3-phenylpropionate/trans-cinnamate dioxygenase ferredoxin reductase component: SAR116_2170.
  trans-3-Hydroxycinnamate => trans-2,3-Dihydroxycinnamate. trans-3-Hydroxycinnamate + Oxygen + NADH + H+ <=> trans-2,3-Dihydroxycinnamate + H2O + NAD+ (R06787, EC 1.14.13.127). Catalysed by 3-(3-hydroxy-phenyl)propionate hydroxylase: SAR116_0587, SAR116_1173.
  2-Hydroxy-5-carboxymethylmuconate semialdehyde => 5-Carboxymethyl-2-hydroxymuconate. 2-Hydroxy-5-carboxymethylmuconate semialdehyde + NAD+ + H2O <=> 5-Carboxymethyl-2-hydroxymuconate + NADH + H+ (R04418, EC 1.1.1.312). Catalysed by 2-hydroxy-4-carboxymuconate semialdehyde hemiacetal dehydrogenase: SAR116_0937.
  Toluene => Benzyl alcohol. Benzyl alcohol + 2 Oxidized ferredoxin + H2O <=> Toluene + Oxygen + 2 Reduced ferredoxin + 2 H+ (R02550, EC 1.14.15.26, 1.14.13.-). Catalysed by toluene monooxygenase system ferredoxin subunit: SAR116_2104.
  3-Methyl-cis,cis-hexadienedioate <=> 3-Methylmuconolactone (R09229, EC 5.5.1.1). Catalysed by muconate cycloisomerase: SAR116_1527.
  2-Carboxy-2,5-dihydro-5-oxofuran-2-acetate => 2-Oxo-2,3-dihydrofuran-5-acetate. 2-Carboxy-2,5-dihydro-5-oxofuran-2-acetate <=> 2-Oxo-2,3-dihydrofuran-5-acetate + CO2 (R03470, EC 4.1.1.44). Catalysed by 4-carboxymuconolactone decarboxylase: SAR116_1159.
  4-Hydroxybenzoate => 3,4-Dihydroxybenzoate. 4-Hydroxybenzoate + Oxygen + NADPH + H+ <=> 3,4-Dihydroxybenzoate + NADP+ + H2O (R01298, EC 1.14.13.2). Catalysed by p-hydroxybenzoate 3-monooxygenase: SAR116_0798.
  Toluene => 3-Cresol. Toluene + Oxygen + NADPH + H+ <=> 3-Cresol + NADP+ + H2O (R03562, EC 1.14.13.-). Catalysed by toluene monooxygenase system ferredoxin subunit: SAR116_2104.
  Toluene => 4-Cresol. Toluene + NADH + H+ + Oxygen <=> 4-Cresol + NAD+ + H2O (R05666, EC 1.14.13.236). Catalysed by toluene monooxygenase system ferredoxin subunit: SAR116_2104.
  2-Hydroxy-5-carboxymethylmuconate semialdehyde => 5-Carboxymethyl-2-hydroxymuconate. 2-Hydroxy-5-carboxymethylmuconate semialdehyde + NADP+ + H2O <=> 5-Carboxymethyl-2-hydroxymuconate + NADPH + H+ (R04419, EC 1.1.1.312). Catalysed by 2-hydroxy-4-carboxymuconate semialdehyde hemiacetal dehydrogenase: SAR116_0937.
  4-Hydroxyphenylacetate => 3,4-Dihydroxyphenylacetate. 4-Hydroxyphenylacetate + Oxygen + NADH + H+ <=> 3,4-Dihydroxyphenylacetate + NAD+ + H2O (R02698, EC 1.14.14.9). Catalysed by 4-hydroxyphenylacetate 3-monooxygenase: SAR116_0256.
  3-(3-Hydroxyphenyl)propanoic acid => 3-(2,3-Dihydroxyphenyl)propanoate. 3-(3-Hydroxyphenyl)propanoic acid + Oxygen + NADH + H+ <=> 3-(2,3-Dihydroxyphenyl)propanoate + H2O + NAD+ (R06786, EC 1.14.13.127). Catalysed by 3-(3-hydroxy-phenyl)propionate hydroxylase: SAR116_0587, SAR116_1173.
  Phenylpropanoate => cis-3-(Carboxy-ethyl)-3,5-cyclo-hexadiene-1,2-diol. Phenylpropanoate + Oxygen + NADH + H+ <=> cis-3-(Carboxy-ethyl)-3,5-cyclo-hexadiene-1,2-diol + NAD+ (R06782, EC 1.14.12.19). Catalysed by 3-phenylpropionate/trans-cinnamate dioxygenase ferredoxin reductase component: SAR116_2170.
  1-Hydroxymethylnaphthalene => 1-Naphthaldehyde. 1-Hydroxymethylnaphthalene + NAD+ <=> 1-Naphthaldehyde + NADH + H+ (R06917, EC 1.1.1.1). Catalysed by S-(hydroxymethyl)glutathione dehydrogenase / alcohol dehydrogenase: SAR116_2012.
  (2-Naphthyl)methanol => 2-Naphthaldehyde. (2-Naphthyl)methanol + NAD+ <=> 2-Naphthaldehyde + NADH + H+ (R06927, EC 1.1.1.1). Catalysed by S-(hydroxymethyl)glutathione dehydrogenase / alcohol dehydrogenase: SAR116_2012.
